# Metabolic pathways - Leptospirillum sp. Group II (part 2 of 5)
KEGG pathway leg01100
Organism: Leptospirillum sp. Group II (Prokaryotes > Bacteria > Nitrospirota > Leptospirillum)
The steps and any description are KEGG's general ones. This genome's genes are matched to them by orthology.

Coenzyme A biosynthesis, pantothenate => CoA (module M00120, complete in this genome):
(1) Pantothenate <=> D-4'-Phosphopantothenate. ATP + Pantothenate <=> ADP + D-4'-Phosphopantothenate (R03018, EC 2.7.1.33). Catalysed by type III pantothenate kinase: ABH19_08040.
(2) D-4'-Phosphopantothenate <=> (R)-4'-Phosphopantothenoyl-L-cysteine. CTP + D-4'-Phosphopantothenate + L-Cysteine <=> CMP + Diphosphate + (R)-4'-Phosphopantothenoyl-L-cysteine (R04231, EC 6.3.2.5). Catalysed by phosphopantothenoylcysteine decarboxylase / phosphopantothenate---cysteine ligase: ABH19_05535.
(3) (R)-4'-Phosphopantothenoyl-L-cysteine <=> Pantetheine 4'-phosphate. (R)-4'-Phosphopantothenoyl-L-cysteine <=> Pantetheine 4'-phosphate + CO2 (R03269, EC 4.1.1.36). Catalysed by phosphopantothenoylcysteine decarboxylase / phosphopantothenate---cysteine ligase: ABH19_05535.
(4) Pantetheine 4'-phosphate <=> Dephospho-CoA. ATP + Pantetheine 4'-phosphate <=> Diphosphate + Dephospho-CoA (R03035, EC 2.7.7.3). Catalysed by pantetheine-phosphate adenylyltransferase: ABH19_07140.
(5) Dephospho-CoA <=> CoA. ATP + Dephospho-CoA <=> ADP + CoA (R00130, EC 2.7.1.24). Catalysed by dephospho-CoA kinase: ABH19_00680.

Adenine ribonucleotide biosynthesis, IMP => ADP,ATP (module M00049, complete in this genome):
(1) IMP <=> N6-(1,2-Dicarboxyethyl)-AMP. GTP + IMP + L-Aspartate <=> GDP + Orthophosphate + N6-(1,2-Dicarboxyethyl)-AMP (R01135, EC 6.3.4.4). Catalysed by adenylosuccinate synthase: ABH19_12355.
(2) N6-(1,2-Dicarboxyethyl)-AMP <=> AMP. N6-(1,2-Dicarboxyethyl)-AMP <=> Fumarate + AMP (R01083, EC 4.3.2.2). Catalysed by adenylosuccinate lyase: ABH19_06945.
(3) AMP <=> ADP. ATP + AMP <=> 2 ADP (R00127, EC 2.7.4.3). Catalysed by adenylate kinase: ABH19_05250.
(4) ADP <=> ATP. ATP + NDP <=> ADP + Nucleoside triphosphate (R00331, EC 2.7.4.6). Catalysed by nucleoside-diphosphate kinase: ABH19_05905.

CMP-KDO biosynthesis, ribulose-5P => CMP-KDO (module M00063, complete in this genome):
(1) D-Ribulose 5-phosphate <=> D-Arabinose 5-phosphate. D-Arabinose 5-phosphate <=> D-Ribulose 5-phosphate (R01530, EC 5.3.1.13). Catalysed by arabinose-5-phosphate isomerase: ABH19_09880.
(2) D-Arabinose 5-phosphate <=> 3-Deoxy-D-manno-octulosonate 8-phosphate. 3-Deoxy-D-manno-octulosonate 8-phosphate + Orthophosphate <=> Phosphoenolpyruvate + D-Arabinose 5-phosphate + H2O (R03254, EC 2.5.1.55). Catalysed by 2-dehydro-3-deoxyphosphooctonate aldolase (KDO 8-P synthase): ABH19_09885.
(3) 3-Deoxy-D-manno-octulosonate 8-phosphate <=> 3-Deoxy-D-manno-octulosonate. 3-Deoxy-D-manno-octulosonate 8-phosphate + H2O <=> 3-Deoxy-D-manno-octulosonate + Orthophosphate (R03350, EC 3.1.3.45). Catalysed by 3-deoxy-D-manno-octulosonate 8-phosphate phosphatase (KDO 8-P phosphatase): ABH19_09875.
(4) 3-Deoxy-D-manno-octulosonate <=> CMP-3-deoxy-D-manno-octulosonate. CTP + 3-Deoxy-D-manno-octulosonate <=> Diphosphate + CMP-3-deoxy-D-manno-octulosonate (R03351, EC 2.7.7.38). Catalysed by 3-deoxy-manno-octulosonate cytidylyltransferase (CMP-KDO synthetase): ABH19_09895.

C1-unit interconversion, prokaryotes (module M00140, complete in this genome):
(1) Tetrahydrofolate <=> 5,10-Methylenetetrahydrofolate. 5,10-Methylenetetrahydrofolate + Glycine + H2O <=> Tetrahydrofolate + L-Serine (R00945, EC 2.1.2.1). Catalysed by glycine hydroxymethyltransferase: ABH19_12755.
(2) 5,10-Methylenetetrahydrofolate <=> 5,10-Methenyltetrahydrofolate. 5,10-Methylenetetrahydrofolate + NADP+ <=> 5,10-Methenyltetrahydrofolate + NADPH (R01220, EC 1.5.1.5). Catalysed by methylenetetrahydrofolate dehydrogenase (NADP+) / methenyltetrahydrofolate cyclohydrolase: ABH19_05800.
(3) 5,10-Methenyltetrahydrofolate <=> 10-Formyltetrahydrofolate. 5,10-Methenyltetrahydrofolate + H2O <=> 10-Formyltetrahydrofolate + H+ (R01655, EC 3.5.4.9). Catalysed by methylenetetrahydrofolate dehydrogenase (NADP+) / methenyltetrahydrofolate cyclohydrolase: ABH19_05800.
(4) 10-Formyltetrahydrofolate <=> Tetrahydrofolate. Tetrahydrofolate + Formate + ATP <=> ADP + Orthophosphate + 10-Formyltetrahydrofolate (R00943, EC 6.3.4.3). Catalysed by formate--tetrahydrofolate ligase: ABH19_11570.

Glycine cleavage system (module M00621, complete in this genome):
(1) Glycine + Lipoylprotein <=> [Protein]-S8-aminomethyldihydrolipoyllysine + CO2 (R03425, EC 1.4.4.2). Catalysed by glycine cleavage system P protein (glycine dehydrogenase) subunit 1: ABH19_01085; glycine cleavage system P protein (glycine dehydrogenase) subunit 2: ABH19_01090.
(2) [Protein]-S8-aminomethyldihydrolipoyllysine + Tetrahydrofolate <=> Dihydrolipoylprotein + 5,10-Methylenetetrahydrofolate + Ammonia (R04125, EC 2.1.2.10). Catalysed by glycine cleavage system T protein (aminomethyltransferase): ABH19_01075.
(3) Dihydrolipoylprotein <=> Lipoylprotein. Dihydrolipoylprotein + NAD+ <=> Lipoylprotein + NADH + H+ (R03815, EC 1.8.1.4). Catalysed by dihydrolipoyl dehydrogenase: ABH19_00805, ABH19_06860.
(4) From the substrate of step 2: Glycine + Tetrahydrofolate <=> Ammonia + 5,10-Methylenetetrahydrofolate. Glycine + Tetrahydrofolate + NAD+ <=> 5,10-Methylenetetrahydrofolate + Ammonia + CO2 + NADH + H+ (R01221, EC 1.4.1.27). Catalysed by glycine cleavage system P protein (glycine dehydrogenase) subunit 1: ABH19_01085; glycine cleavage system P protein (glycine dehydrogenase) subunit 2: ABH19_01090; dihydrolipoyl dehydrogenase: ABH19_00805, ABH19_06860; glycine cleavage system T protein (aminomethyltransferase): ABH19_01075; glycine cleavage system H protein: ABH19_01080.

Leucine biosynthesis, 2-oxoisovalerate => 2-oxoisocaproate (module M00432, complete in this genome):
(1) 3-Methyl-2-oxobutanoic acid + Acetyl-CoA <=> alpha-Isopropylmalate. alpha-Isopropylmalate + CoA <=> Acetyl-CoA + 3-Methyl-2-oxobutanoic acid + H2O (R01213, EC 2.3.3.13). Catalysed by 2-isopropylmalate synthase: ABH19_07020.
(2) alpha-Isopropylmalate => (2R,3S)-3-Isopropylmalate. alpha-Isopropylmalate <=> 2-Isopropylmaleate + H2O (R03968, EC 4.2.1.33). Catalysed by 3-isopropylmalate/(R)-2-methylmalate dehydratase large subunit: ABH19_03360; 3-isopropylmalate/(R)-2-methylmalate dehydratase small subunit: ABH19_03355. Then: (2R,3S)-3-Isopropylmalate <=> 2-Isopropylmaleate + H2O (R04001, EC 4.2.1.33). Catalysed by 3-isopropylmalate/(R)-2-methylmalate dehydratase large subunit: ABH19_03360; 3-isopropylmalate/(R)-2-methylmalate dehydratase small subunit: ABH19_03355.
(3) (2R,3S)-3-Isopropylmalate <=> 4-Methyl-2-oxopentanoate. (2R,3S)-3-Isopropylmalate + NAD+ <=> (2S)-2-Isopropyl-3-oxosuccinate + NADH + H+ (R04426, EC 1.1.1.85). Catalysed by 3-isopropylmalate dehydrogenase: ABH19_13635. Then: 4-Methyl-2-oxopentanoate + CO2 <=> (2S)-2-Isopropyl-3-oxosuccinate (R01652). Non-enzymatic.

Fatty acid biosynthesis, initiation (module M00082, complete in this genome):
(1) Acetyl-CoA <=> Malonyl-CoA. ATP + Acetyl-CoA + HCO3- <=> ADP + Orthophosphate + Malonyl-CoA (R00742, EC 6.4.1.2). Catalysed by acetyl-CoA carboxylase, biotin carboxylase subunit: ABH19_05510; acetyl-CoA carboxylase carboxyl transferase subunit alpha: ABH19_06345; acetyl-CoA carboxylase carboxyl transferase subunit beta: ABH19_10250; acetyl-CoA carboxylase biotin carboxyl carrier protein: ABH19_05515.
(2) Malonyl-CoA <=> Malonyl-[acyl-carrier protein]. Malonyl-CoA + Acyl-carrier protein <=> CoA + Malonyl-[acyl-carrier protein] (R01626, EC 2.3.1.39). Catalysed by [acyl-carrier-protein] S-malonyltransferase: ABH19_11510.
(3) From the substrate of step 1: Acetyl-CoA <=> Acetyl-[acyl-carrier protein]. Reaction R01624. No gene is listed for this step.
(4) Acetyl-[acyl-carrier protein] + Malonyl-[acyl-carrier protein] <=> Acetoacetyl-[acp]. Reaction R04355 (ABH19_11495), as in step 1 of module M00083.
- Alternative to steps 3-4: Acetyl-CoA + Malonyl-[acyl-carrier protein] <=> Acetoacetyl-[acp]. Acetyl-CoA + Malonyl-[acyl-carrier protein] <=> Acetoacetyl-[acp] + CoA + CO2 (R10707, EC 2.3.1.180). Catalysed by 3-oxoacyl-[acyl-carrier-protein] synthase III: ABH19_00285, ABH19_11515.

dTDP-L-Rha biosynthesis, Glc-1P => dTDP-L-Rha (module M00793, complete in this genome):
(1) D-Glucose 1-phosphate <=> dTDP-glucose. dTTP + D-Glucose 1-phosphate <=> Diphosphate + dTDP-glucose (R02328, EC 2.7.7.24). Catalysed by glucose-1-phosphate thymidylyltransferase: ABH19_03370.
(2) dTDP-glucose <=> dTDP-4-oxo-6-deoxy-D-glucose. dTDP-glucose <=> dTDP-4-oxo-6-deoxy-D-glucose + H2O (R06513, EC 4.2.1.46). Catalysed by dTDP-glucose 4,6-dehydratase: ABH19_03365.
(3) dTDP-4-oxo-6-deoxy-D-glucose <=> dTDP-4-dehydro-beta-L-rhamnose (R06514, EC 5.1.3.13). Catalysed by dTDP-4-dehydrorhamnose 3,5-epimerase: ABH19_03375, ABH19_04265.
(4) dTDP-4-dehydro-beta-L-rhamnose <=> dTDP-L-rhamnose. dTDP-L-rhamnose + NADP+ <=> dTDP-4-dehydro-beta-L-rhamnose + NADPH + H+ (R02777, EC 1.1.1.133). Catalysed by dTDP-4-dehydrorhamnose reductase: ABH19_05295.

Proline biosynthesis, glutamate => proline (module M00015, complete in this genome):
(1) L-Glutamate <=> L-Glutamyl 5-phosphate. ATP + L-Glutamate <=> ADP + L-Glutamyl 5-phosphate (R00239, EC 2.7.2.11). Catalysed by glutamate 5-kinase: ABH19_00605.
(2) L-Glutamyl 5-phosphate <=> L-Glutamate 5-semialdehyde. L-Glutamate 5-semialdehyde + Orthophosphate + NADP+ <=> L-Glutamyl 5-phosphate + NADPH + H+ (R03313, EC 1.2.1.41). Catalysed by glutamate-5-semialdehyde dehydrogenase: ABH19_00610.
(3) L-Glutamate 5-semialdehyde <=> (S)-1-Pyrroline-5-carboxylate. L-Glutamate 5-semialdehyde <=> (S)-1-Pyrroline-5-carboxylate + H2O (R03314). Non-enzymatic.
(4) (S)-1-Pyrroline-5-carboxylate <=> L-Proline. L-Proline + NADP+ <=> (S)-1-Pyrroline-5-carboxylate + NADPH + H+ (R01251, EC 1.5.1.2). Catalysed by pyrroline-5-carboxylate reductase: ABH19_09365.

UDP-Glc biosynthesis, Glc => UDP-Glc (module M00549, complete in this genome):
(1) alpha-D-Glucose <=> alpha-D-Glucose 6-phosphate. ATP + alpha-D-Glucose <=> ADP + alpha-D-Glucose 6-phosphate (R01786, EC 2.7.1.2). Catalysed by glucokinase: ABH19_03910, ABH19_04905.
(2) alpha-D-Glucose 6-phosphate <=> D-Glucose 1-phosphate. D-Glucose 1-phosphate <=> alpha-D-Glucose 6-phosphate (R00959, EC 5.4.2.2). Catalysed by phosphoglucomutase: ABH19_06845; phosphomannomutase / phosphoglucomutase: ABH19_08580.
(3) D-Glucose 1-phosphate <=> UDP-glucose. UTP + D-Glucose 1-phosphate <=> Diphosphate + UDP-glucose (R00289, EC 2.7.7.9). Catalysed by UTP--glucose-1-phosphate uridylyltransferase: ABH19_00685, ABH19_03610.

Phosphatidylethanolamine (PE) biosynthesis, PA => PS => PE (module M00093, complete in this genome):
(1) Phosphatidate <=> CDP-diacylglycerol. CTP + Phosphatidate <=> Diphosphate + CDP-diacylglycerol (R01799, EC 2.7.7.41). Catalysed by phosphatidate cytidylyltransferase: ABH19_11555.
(2) CDP-diacylglycerol <=> Phosphatidylserine. CDP-diacylglycerol + L-Serine <=> CMP + Phosphatidylserine (R01800, EC 2.7.8.8). Catalysed by CDP-diacylglycerol---serine O-phosphatidyltransferase: ABH19_13645.
(3) Phosphatidylserine <=> Phosphatidylethanolamine. Phosphatidylserine <=> Phosphatidylethanolamine + CO2 (R02055, EC 4.1.1.65). Catalysed by phosphatidylserine decarboxylase: ABH19_13650.

Arginine biosynthesis, ornithine => arginine (module M00844, complete in this genome):
(1) Carbamoyl phosphate + L-Ornithine <=> L-Citrulline. Carbamoyl phosphate + L-Ornithine <=> Orthophosphate + L-Citrulline (R01398, EC 2.1.3.3). Catalysed by ornithine carbamoyltransferase: ABH19_12680.
(2) L-Citrulline + L-Aspartate <=> N-(L-Arginino)succinate. ATP + L-Citrulline + L-Aspartate <=> AMP + Diphosphate + N-(L-Arginino)succinate (R01954, EC 6.3.4.5). Catalysed by argininosuccinate synthase: ABH19_12675.
(3) N-(L-Arginino)succinate <=> L-Arginine + Fumarate. N-(L-Arginino)succinate <=> Fumarate + L-Arginine (R01086, EC 4.3.2.1). Catalysed by argininosuccinate lyase: ABH19_12670.

GDP-Man biosynthesis, Fru-6P => GDP-Man (module M01000, complete in this genome):
(1) D-Fructose 6-phosphate <=> D-Mannose 6-phosphate. D-Mannose 6-phosphate <=> D-Fructose 6-phosphate (R00772, EC 5.3.1.8). Catalysed by mannose-1-phosphate guanylyltransferase / mannose-6-phosphate isomerase: ABH19_08575.
(2) D-Mannose 6-phosphate <=> D-Mannose 1-phosphate (R01818, EC 5.4.2.8). Catalysed by phosphomannomutase / phosphoglucomutase: ABH19_08580.
(3) D-Mannose 1-phosphate <=> GDP-mannose. GTP + D-Mannose 1-phosphate <=> Diphosphate + GDP-mannose (R00885, EC 2.7.7.13). Catalysed by mannose-1-phosphate guanylyltransferase / mannose-6-phosphate isomerase: ABH19_08575.

Cysteine biosynthesis, serine => cysteine (module M00021, complete in this genome):
(1) L-Serine <=> O-Acetyl-L-serine. L-Serine + Acetyl-CoA <=> O-Acetyl-L-serine + CoA (R00586, EC 2.3.1.30). Catalysed by serine O-acetyltransferase: ABH19_07195.
(2) O-Acetyl-L-serine + Hydrogen sulfide <=> L-Cysteine. O-Acetyl-L-serine + Hydrogen sulfide <=> L-Cysteine + Acetate (R00897, EC 2.5.1.47). Catalysed by cysteine synthase: ABH19_09235.

CAM (Crassulacean acid metabolism), dark (module M00168, complete in this genome):
(1) Phosphoenolpyruvate + CO2 <=> Oxaloacetate. Orthophosphate + Oxaloacetate <=> H2O + Phosphoenolpyruvate + CO2 (R00345, EC 4.1.1.31). Catalysed by phosphoenolpyruvate carboxylase: ABH19_13370.
(2) Oxaloacetate <=> (S)-Malate. (S)-Malate + NAD+ <=> Oxaloacetate + NADH + H+ (R00342, EC 1.1.1.37). Catalysed by malate dehydrogenase: ABH19_07990.

Proline degradation, proline => glutamate (module M00970, complete in this genome):
(1) L-Proline <=> (S)-1-Pyrroline-5-carboxylate. L-Proline + Quinone <=> (S)-1-Pyrroline-5-carboxylate + Hydroquinone (R01253, EC 1.5.5.2). Catalysed by proline dehydrogenase: ABH19_08930; RHH-type transcriptional regulator, proline utilization regulon repressor / proline dehydrogenase / delta 1-pyrroline-5-carboxylate dehydrogenase: ABH19_09560.
(2) (S)-1-Pyrroline-5-carboxylate <=> L-Glutamate 5-semialdehyde. L-Glutamate 5-semialdehyde <=> (S)-1-Pyrroline-5-carboxylate + H2O (R03314). Non-enzymatic.
(3) L-Glutamate 5-semialdehyde <=> L-Glutamate. L-Glutamate 5-semialdehyde + NADP+ + H2O <=> L-Glutamate + NADPH + H+ (R13148, EC 1.2.1.88). Catalysed by RHH-type transcriptional regulator, proline utilization regulon repressor / proline dehydrogenase / delta 1-pyrroline-5-carboxylate dehydrogenase: ABH19_09560.

UDP-GlcA/GalA biosynthesis, UDP-Glc => UDP-GlcA => UDP-GalA (module M00999, complete in this genome):
(1) UDP-glucose <=> UDP-glucuronate. UDP-glucose + H2O + 2 NAD+ <=> UDP-glucuronate + 2 NADH + 2 H+ (R00286, EC 1.1.1.22). Catalysed by UDPglucose 6-dehydrogenase: ABH19_05885.
(2) UDP-glucuronate <=> UDP-D-galacturonate (R01385, EC 5.1.3.6). Catalysed by UDP-glucuronate 4-epimerase: ABH19_03740.

UDP-Galf biosynthesis, UDP-Glc => UDP-Galf (module M01004, complete in this genome):
(1) UDP-glucose <=> UDP-alpha-D-galactose (R00291, EC 5.1.3.2). Catalysed by UDP-glucose 4-epimerase: ABH19_09045, ABH19_09190.
(2) UDP-alpha-D-galactose <=> UDP-alpha-D-galactofuranose (R00505, EC 5.4.99.9). Catalysed by UDP-galactopyranose mutase: ABH19_03735.

Reductive pentose phosphate cycle (Calvin cycle) (module M00165, partly present):
(1) CO2 + D-Ribulose 1,5-bisphosphate <=> 3-Phospho-D-glycerate. D-Ribulose 1,5-bisphosphate + CO2 + H2O <=> 2 3-Phospho-D-glycerate (R00024, EC 4.1.1.39). Catalysed by ribulose-bisphosphate carboxylase large chain: ABH19_13575.
(2) 3-Phospho-D-glycerate <=> 3-Phospho-D-glyceroyl phosphate. ATP + 3-Phospho-D-glycerate <=> ADP + 3-Phospho-D-glyceroyl phosphate (R01512, EC 2.7.2.3). Catalysed by phosphoglycerate kinase: pgk (ABH19_00335).
(3) 3-Phospho-D-glyceroyl phosphate <=> D-Glyceraldehyde 3-phosphate. D-Glyceraldehyde 3-phosphate + Orthophosphate + NAD+ <=> 3-Phospho-D-glyceroyl phosphate + NADH + H+ (R01061, EC 1.2.1.12). Catalysed by glyceraldehyde 3-phosphate dehydrogenase (phosphorylating): ABH19_00330.
(4) D-Glyceraldehyde 3-phosphate <=> Glycerone phosphate (R01015, EC 5.3.1.1). Catalysed by triosephosphate isomerase (TIM): ABH19_00340.
(5) D-Glyceraldehyde 3-phosphate + Glycerone phosphate <=> D-Fructose 1,6-bisphosphate. D-Fructose 1,6-bisphosphate <=> Glycerone phosphate + D-Glyceraldehyde 3-phosphate (R01068, EC 4.1.2.13). Catalysed by fructose-bisphosphate aldolase, class II: ABH19_13040; fructose-bisphosphate aldolase / 6-deoxy-5-ketofructose 1-phosphate synthase: ABH19_06865.
(6) D-Fructose 1,6-bisphosphate <=> D-Fructose 6-phosphate. D-Fructose 1,6-bisphosphate + H2O <=> D-Fructose 6-phosphate + Orthophosphate (R00762, EC 3.1.3.11). Catalysed by fructose-1,6-bisphosphatase I: ABH19_12285.
(7) D-Fructose 6-phosphate + D-Glyceraldehyde 3-phosphate <=> D-Erythrose 4-phosphate + D-Xylulose 5-phosphate. Reaction R01067 (ABH19_03900, ABH19_04915), as in step 1 of module M00007.
(8) D-Erythrose 4-phosphate + Glycerone phosphate <=> Sedoheptulose 1,7-bisphosphate. Sedoheptulose 1,7-bisphosphate <=> Glycerone phosphate + D-Erythrose 4-phosphate (R01829, EC 4.1.2.13). Catalysed by fructose-bisphosphate aldolase, class II: ABH19_13040.
(9) From the product of step 7: D-Erythrose 4-phosphate + D-Fructose 6-phosphate <=> Sedoheptulose 7-phosphate + D-Glyceraldehyde 3-phosphate. Reaction R08575 (ABH19_03895, ABH19_04920), as in step 2 of module M00007.
(10) From the product of step 8: Sedoheptulose 1,7-bisphosphate <=> Sedoheptulose 7-phosphate. Reaction R01845. No gene is listed for this step.
(11) Sedoheptulose 7-phosphate + D-Glyceraldehyde 3-phosphate <=> D-Ribose 5-phosphate + D-Xylulose 5-phosphate. Reaction R01641 (ABH19_03900, ABH19_04915), as in step 3 of module M00007.
(12) D-Ribose 5-phosphate <=> D-Ribulose 5-phosphate. Reaction R01056 (ABH19_12750), as in step 5 of module M00007.
(13) From the product of step 11: D-Xylulose 5-phosphate <=> D-Ribulose 5-phosphate. Reaction R01529 (ABH19_12925), as in step 4 of module M00007.
(14) D-Ribulose 5-phosphate <=> D-Ribulose 1,5-bisphosphate. Reaction R01523. No gene is listed for this step.

Pentose phosphate pathway (Pentose phosphate cycle) (module M00004, partly present):
(1) beta-D-Glucose 6-phosphate <=> D-Glucono-1,5-lactone 6-phosphate. beta-D-Glucose 6-phosphate + NADP+ <=> D-Glucono-1,5-lactone 6-phosphate + NADPH + H+ (R02736, EC 1.1.1.363, 1.1.1.49). Catalysed by glucose-6-phosphate 1-dehydrogenase: ABH19_03885, ABH19_04925, ABH19_11405. Alternatively: beta-D-Glucose 6-phosphate + NAD+ <=> D-Glucono-1,5-lactone 6-phosphate + NADH + H+ (R10907, EC 1.1.1.363). Catalysed by glucose-6-phosphate 1-dehydrogenase: ABH19_03885, ABH19_04925, ABH19_11405.
(2) D-Glucono-1,5-lactone 6-phosphate <=> 6-Phospho-D-gluconate. Reaction R02035. No gene is listed for this step.
(3) 6-Phospho-D-gluconate <=> D-Ribulose 5-phosphate. 6-Phospho-D-gluconate + NADP+ <=> D-Ribulose 5-phosphate + CO2 + NADPH + H+ (R01528, EC 1.1.1.44). Catalysed by 6-phosphogluconate dehydrogenase: ABH19_11410. Alternatively: 6-Phospho-D-gluconate + NAD+ <=> D-Ribulose 5-phosphate + CO2 + NADH + H+ (R10221, EC 1.1.1.343). Catalysed by 6-phosphogluconate dehydrogenase: ABH19_11410.
(4) D-Ribulose 5-phosphate <=> D-Xylulose 5-phosphate. Reaction R01529 (ABH19_12925), as in step 4 of module M00007.
(5) From the product of step 3: D-Ribulose 5-phosphate <=> D-Ribose 5-phosphate. Reaction R01056 (ABH19_12750), as in step 5 of module M00007.
(6) D-Ribose 5-phosphate + D-Xylulose 5-phosphate <=> Sedoheptulose 7-phosphate + D-Glyceraldehyde 3-phosphate. Reaction R01641 (ABH19_03900, ABH19_04915), as in step 3 of module M00007.
(7) Sedoheptulose 7-phosphate + D-Glyceraldehyde 3-phosphate <=> D-Erythrose 4-phosphate + D-Fructose 6-phosphate. Reaction R08575 (ABH19_03895, ABH19_04920), as in step 2 of module M00007.
(8) D-Erythrose 4-phosphate + D-Xylulose 5-phosphate <=> D-Fructose 6-phosphate + D-Glyceraldehyde 3-phosphate. Reaction R01067 (ABH19_03900, ABH19_04915), as in step 1 of module M00007.
(9) D-Fructose 6-phosphate <=> alpha-D-Glucose 6-phosphate. alpha-D-Glucose 6-phosphate <=> D-Fructose 6-phosphate (R13199, EC 5.3.1.9). Catalysed by glucose-6-phosphate isomerase: pgi (ABH19_08720); transaldolase / glucose-6-phosphate isomerase: ABH19_03895, ABH19_04920.
(10) alpha-D-Glucose 6-phosphate <=> beta-D-Glucose 6-phosphate (R02739, EC 5.3.1.9). Catalysed by glucose-6-phosphate isomerase: pgi; transaldolase / glucose-6-phosphate isomerase: ABH19_03895, ABH19_04920.

Cobalamin biosynthesis, anaerobic, uroporphyrinogen III => sirohydrochlorin => cobyrinate a,c-diamide (module M00924, partly present):
(1) Uroporphyrinogen III <=> Precorrin 2. 2 S-Adenosyl-L-methionine + Uroporphyrinogen III <=> 2 S-Adenosyl-L-homocysteine + Precorrin 2 (R03194, EC 2.1.1.107). Catalysed by uroporphyrinogen III methyltransferase / synthase: ABH19_10475.
(2) Precorrin 2 <=> Sirohydrochlorin. Reaction R03947. No gene is listed for this step.
(3) Sirohydrochlorin <=> Cobalt-sirohydrochlorin. Sirohydrochlorin + Cobalt ion <=> Cobalt-sirohydrochlorin + 2 H+ (R05807, EC 4.99.1.3). Catalysed by sirohydrochlorin cobaltochelatase: ABH19_09280.
(4) Cobalt-sirohydrochlorin <=> Cobalt-factor III. Cobalt-sirohydrochlorin + S-Adenosyl-L-methionine <=> Cobalt-factor III + S-Adenosyl-L-homocysteine (R05808, EC 2.1.1.151). Catalysed by precorrin-2/cobalt-factor-2 C20-methyltransferase: ABH19_05630.
(5) Cobalt-factor III <=> Cobalt-precorrin 4. S-Adenosyl-L-methionine + Cobalt-factor III + Reduced acceptor <=> S-Adenosyl-L-homocysteine + Cobalt-precorrin 4 + Acceptor (R11580, EC 2.1.1.272). Catalysed by precorrin-3B C17-methyltransferase / cobalt-factor III methyltransferase: cbiH (ABH19_13515).
(6) Cobalt-precorrin 4 <=> Cobalt-precorrin 5A. Cobalt-precorrin 4 + S-Adenosyl-L-methionine <=> Cobalt-precorrin 5A + S-Adenosyl-L-homocysteine (R05810, EC 2.1.1.271). Catalysed by precorrin-4/cobalt-precorrin-4 C11-methyltransferase: cbiF (ABH19_05640).
(7) Cobalt-precorrin 5A <=> Cobalt-precorrin 5B. Cobalt-precorrin 5A + H2O <=> Cobalt-precorrin 5B + Acetaldehyde (R07772, EC 3.7.1.12). Catalysed by cobalt-precorrin 5A hydrolase: ABH19_13510.
(8) Cobalt-precorrin 5B <=> Cobalt-precorrin 6. Cobalt-precorrin 5B + S-Adenosyl-L-methionine <=> Cobalt-precorrin 6 + S-Adenosyl-L-homocysteine (R07773, EC 2.1.1.195). Catalysed by cobalt-precorrin-5B (C1)-methyltransferase: ABH19_13495.
(9) Cobalt-precorrin 6 <=> Cobalt-dihydro-precorrin 6. Reaction R05812. No gene is listed for this step.
(10) Cobalt-dihydro-precorrin 6 <=> Cobalt-precorrin 7. Cobalt-dihydro-precorrin 6 + S-Adenosyl-L-methionine <=> Cobalt-precorrin 7 + S-Adenosyl-L-homocysteine + CO2 (R07774, EC 2.1.1.196). Catalysed by precorrin-6B C5,15-methyltransferase / cobalt-precorrin-6B C5,C15-methyltransferase: ABH19_13500.
(11) Cobalt-precorrin 7 <=> Cobalt-precorrin 8. Cobalt-precorrin 7 + S-Adenosyl-L-methionine <=> Cobalt-precorrin 8 + S-Adenosyl-L-homocysteine (R07775, EC 2.1.1.289). Catalysed by precorrin-6B C5,15-methyltransferase / cobalt-precorrin-6B C5,C15-methyltransferase: ABH19_13500.
(12) Cobalt-precorrin 8 <=> Cobyrinate (R05814, EC 5.4.99.60). Catalysed by precorrin-8X/cobalt-precorrin-8 methylmutase: ABH19_07465.
(13) Cobyrinate <=> Cob(II)yrinate a,c diamide. Reaction R05815. No gene is listed for this step.

Histidine biosynthesis, PRPP => histidine (module M00026, partly present):
(1) 5-Phospho-alpha-D-ribose 1-diphosphate <=> 1-(5-Phospho-D-ribosyl)-ATP. 1-(5-Phospho-D-ribosyl)-ATP + Diphosphate <=> ATP + 5-Phospho-alpha-D-ribose 1-diphosphate (R01071, EC 2.4.2.17). Catalysed by ATP phosphoribosyltransferase: ABH19_12230; ATP phosphoribosyltransferase regulatory subunit: ABH19_06280.
(2) 1-(5-Phospho-D-ribosyl)-ATP <=> Phosphoribosyl-AMP. 1-(5-Phospho-D-ribosyl)-ATP + H2O <=> Phosphoribosyl-AMP + Diphosphate (R04035, EC 3.6.1.31). Catalysed by phosphoribosyl-AMP cyclohydrolase / phosphoribosyl-ATP pyrophosphohydrolase: ABH19_12195.
(3) Phosphoribosyl-AMP <=> 5-(5-Phospho-D-ribosylaminoformimino)-1-(5-phosphoribosyl)-imidazole-4-carboxamide. Phosphoribosyl-AMP + H2O <=> 5-(5-Phospho-D-ribosylaminoformimino)-1-(5-phosphoribosyl)-imidazole-4-carboxamide (R04037, EC 3.5.4.19). Catalysed by phosphoribosyl-AMP cyclohydrolase / phosphoribosyl-ATP pyrophosphohydrolase: ABH19_12195.
(4) 5-(5-Phospho-D-ribosylaminoformimino)-1-(5-phosphoribosyl)-imidazole-4-carboxamide <=> N-(5'-Phospho-D-1'-ribulosylformimino)-5-amino-1-(5''-phospho-D-ribosyl)-4-imidazolecarboxamide (R04640, EC 5.3.1.16). Catalysed by phosphoribosylformimino-5-aminoimidazole carboxamide ribotide isomerase: ABH19_12205.
(5) N-(5'-Phospho-D-1'-ribulosylformimino)-5-amino-1-(5''-phospho-D-ribosyl)-4-imidazolecarboxamide <=> D-erythro-1-(Imidazol-4-yl)glycerol 3-phosphate. N-(5'-Phospho-D-1'-ribulosylformimino)-5-amino-1-(5''-phospho-D-ribosyl)-4-imidazolecarboxamide + L-Glutamine <=> D-erythro-1-(Imidazol-4-yl)glycerol 3-phosphate + 1-(5'-Phosphoribosyl)-5-amino-4-imidazolecarboxamide + L-Glutamate (R04558, EC 4.3.2.10). Catalysed by imidazole glycerol-phosphate synthase subunit HisF: ABH19_12200; imidazole glycerol-phosphate synthase subunit HisH: ABH19_12210.
(6) D-erythro-1-(Imidazol-4-yl)glycerol 3-phosphate <=> 3-(Imidazol-4-yl)-2-oxopropyl phosphate. D-erythro-1-(Imidazol-4-yl)glycerol 3-phosphate <=> 3-(Imidazol-4-yl)-2-oxopropyl phosphate + H2O (R03457, EC 4.2.1.19). Catalysed by imidazoleglycerol-phosphate dehydratase: ABH19_12215.
(7) 3-(Imidazol-4-yl)-2-oxopropyl phosphate <=> L-Histidinol phosphate. L-Histidinol phosphate + 2-Oxoglutarate <=> 3-(Imidazol-4-yl)-2-oxopropyl phosphate + L-Glutamate (R03243, EC 2.6.1.9). Catalysed by histidinol-phosphate aminotransferase: ABH19_12220.
(8) L-Histidinol phosphate <=> L-Histidinol. Reaction R03013. No gene is listed for this step.
(9) L-Histidinol <=> L-Histidinal. L-Histidinol + NAD+ <=> L-Histidinal + NADH + H+ (R03012, EC 1.1.1.23). Catalysed by histidinol dehydrogenase: ABH19_12225.
(10) L-Histidinal <=> L-Histidine. L-Histidinal + H2O + NAD+ <=> L-Histidine + NADH + H+ (R01163, EC 1.1.1.23). Catalysed by histidinol dehydrogenase: ABH19_12225.

Methionine salvage pathway (module M00034, partly present):
(1) L-Methionine <=> S-Adenosyl-L-methionine. Orthophosphate + Diphosphate + S-Adenosyl-L-methionine <=> ATP + L-Methionine + H2O (R00177, EC 2.5.1.6). Catalysed by S-adenosylmethionine synthetase: ABH19_09250.
(2) S-Adenosyl-L-methionine <=> S-Adenosylmethioninamine. S-Adenosyl-L-methionine + H+ <=> S-Adenosylmethioninamine + CO2 (R00178, EC 4.1.1.50). Catalysed by S-adenosylmethionine decarboxylase: ABH19_08110.
(3) S-Adenosylmethioninamine <=> 5'-Methylthioadenosine. S-Adenosylmethioninamine + Putrescine <=> 5'-Methylthioadenosine + Spermidine (R01920, EC 2.5.1.16). Catalysed by spermidine synthase: ABH19_08115.
(4) 5'-Methylthioadenosine <=> 5-Methylthio-D-ribose. Reaction R01401. No gene is listed for this step.
(5) 5-Methylthio-D-ribose <=> S-Methyl-5-thio-D-ribose 1-phosphate. Reaction R04143. No gene is listed for this step.
- Alternative to steps 4-5: 5'-Methylthioadenosine <=> S-Methyl-5-thio-D-ribose 1-phosphate. 5'-Methylthioadenosine + Orthophosphate <=> Adenine + S-Methyl-5-thio-D-ribose 1-phosphate (R01402, EC 2.4.2.28). Catalysed by 5'-methylthioadenosine phosphorylase: ABH19_07855.
(6) S-Methyl-5-thio-D-ribose 1-phosphate <=> S-Methyl-5-thio-D-ribulose 1-phosphate (R04420, EC 5.3.1.23). Catalysed by methylthioribose-1-phosphate isomerase: mtnA (ABH19_07110).
(7) S-Methyl-5-thio-D-ribulose 1-phosphate <=> 2,3-Diketo-5-methylthiopentyl-1-phosphate. S-Methyl-5-thio-D-ribulose 1-phosphate <=> 2,3-Diketo-5-methylthiopentyl-1-phosphate + H2O (R07392, EC 4.2.1.109). Catalysed by methylthioribulose-1-phosphate dehydratase: ABH19_11240.
(8) 2,3-Diketo-5-methylthiopentyl-1-phosphate <=> 2-Hydroxy-3-keto-5-methylthiopentenyl-1-phosphate (R07393, EC 5.3.2.5). Catalysed by 2,3-diketo-5-methylthiopentyl-1-phosphate enolase: ABH19_11250.
(9) 2-Hydroxy-3-keto-5-methylthiopentenyl-1-phosphate <=> 1,2-Dihydroxy-5-(methylthio)pent-1-en-3-one. 2-Hydroxy-3-keto-5-methylthiopentenyl-1-phosphate + H2O <=> 1,2-Dihydroxy-5-(methylthio)pent-1-en-3-one + Orthophosphate (R07394, EC 3.1.3.87). Catalysed by 2-hydroxy-3-keto-5-methylthiopentenyl-1-phosphate phosphatase: ABH19_11245.
(10) 1,2-Dihydroxy-5-(methylthio)pent-1-en-3-one <=> 4-Methylthio-2-oxobutanoic acid. 1,2-Dihydroxy-5-(methylthio)pent-1-en-3-one + Oxygen <=> 4-Methylthio-2-oxobutanoic acid + Formate (R07364, EC 1.13.11.54). Catalysed by 1,2-dihydroxy-3-keto-5-methylthiopentene dioxygenase: ABH19_11255.
(11) 4-Methylthio-2-oxobutanoic acid => L-Methionine. Reaction R07396 or R12507. No gene is listed for this step.

Heme biosynthesis, plants and bacteria, glutamate => heme (module M00121, partly present):
(1) L-Glutamate <=> L-Glutamyl-tRNA(Glu). tRNA(Glu) + L-Glutamate + ATP <=> L-Glutamyl-tRNA(Glu) + Diphosphate + AMP (R05578, EC 6.1.1.17). Catalysed by glutamyl-tRNA synthetase: ABH19_13145.
(2) L-Glutamyl-tRNA(Glu) <=> (S)-4-Amino-5-oxopentanoate. L-Glutamyl-tRNA(Glu) + NADPH + H+ <=> (S)-4-Amino-5-oxopentanoate + tRNA(Glu) + NADP+ (R04109, EC 1.2.1.70). Catalysed by glutamyl-tRNA reductase: ABH19_10460.
(3) (S)-4-Amino-5-oxopentanoate <=> 5-Aminolevulinate. 5-Aminolevulinate <=> (S)-4-Amino-5-oxopentanoate (R02272, EC 5.4.3.8). Catalysed by glutamate-1-semialdehyde 2,1-aminomutase: ABH19_13235.
(4) 5-Aminolevulinate <=> Porphobilinogen. 2 5-Aminolevulinate <=> Porphobilinogen + 2 H2O (R00036, EC 4.2.1.24). Catalysed by porphobilinogen synthase: ABH19_10480.
(5) Porphobilinogen <=> Hydroxymethylbilane. 4 Porphobilinogen + H2O <=> Hydroxymethylbilane + 4 Ammonia (R00084, EC 2.5.1.61). Catalysed by hydroxymethylbilane synthase: ABH19_10465.
(6) Hydroxymethylbilane <=> Uroporphyrinogen III. Hydroxymethylbilane <=> Uroporphyrinogen III + H2O (R03165, EC 4.2.1.75). Catalysed by uroporphyrinogen III methyltransferase / synthase: ABH19_10475.
(7) Uroporphyrinogen III <=> Coproporphyrinogen III. Uroporphyrinogen III <=> Coproporphyrinogen III + 4 CO2 (R03197, EC 4.1.1.37). Catalysed by uroporphyrinogen decarboxylase: ABH19_09275.
(8) Coproporphyrinogen III <=> Protoporphyrinogen IX. Coproporphyrinogen III + 2 S-Adenosyl-L-methionine <=> Protoporphyrinogen IX + 2 CO2 + 2 L-Methionine + 2 5'-Deoxyadenosine (R06895, EC 1.3.98.3). Catalysed by oxygen-independent coproporphyrinogen III oxidase: ABH19_09270.
(9) Protoporphyrinogen IX <=> Protoporphyrin. Reaction R03222 or R09489 or R12605. No gene is listed for this step.
(10) Protoporphyrin <=> Heme. Protoporphyrin + Fe2+ <=> Heme + 2 H+ (R00310, EC 4.98.1.1). Catalysed by protoporphyrin/coproporphyrin ferrochelatase: ABH19_07100.

Cobalamin biosynthesis, cobyrinate a,c-diamide => cobalamin (module M00122, partly present):
(1) Cob(II)yrinate a,c diamide <=> Adenosyl cobyrinate a,c diamide. 2 ATP + 2 Cob(II)yrinate a,c diamide + [Reduced NADPH---hemoprotein reductase] <=> 2 Triphosphate + 2 Adenosyl cobyrinate a,c diamide + [Oxidized NADPH---hemoprotein reductase] (R12184, EC 2.5.1.17). Catalysed by cob(I)alamin adenosyltransferase: ABH19_13520.
(2) Adenosyl cobyrinate a,c diamide <=> Adenosyl cobyrinate hexaamide. Adenosyl cobyrinate a,c diamide + 4 L-Glutamine + 4 ATP + 4 H2O <=> Adenosyl cobyrinate hexaamide + 4 L-Glutamate + 4 Orthophosphate + 4 ADP (R05225, EC 6.3.5.10). Catalysed by adenosylcobyric acid synthase: ABH19_05690.
(3) Adenosyl cobyrinate hexaamide <=> Adenosyl cobinamide. ATP + Adenosyl cobyrinate hexaamide + (R)-1-Aminopropan-2-ol <=> ADP + Orthophosphate + Adenosyl cobinamide (R07302, EC 6.3.1.10). Catalysed by adenosylcobinamide-phosphate synthase: ABH19_05695.
